F3R11 (sirno/niche_expansion_data): Lipopolysaccharide Biosynthesis / Recycling
Organism: an organism or community that the file does not name
20 reactions and 17 genes.
The model file names no subsystems; reactions are grouped by the subsystem or pathway that their identifiers have in BiGG, VMH, KEGG or MetaCyc, so a group may be only a fragment of its pathway.

reaction | equation | compartment | EC | gene rule | PMID
K2L4Aabctex: KDO(2)-lipid IV A transport via ABC system (periplasm to extracellular) | ATP [cytosol] + H2O [cytosol] + KDO(2)-lipid IV(A) [periplasm] => ADP [cytosol] + H+ [cytosol] + Phosphate [cytosol] + KDO(2)-lipid IV(A) [extracellular space] | several | - | SEED_fig_6666666_289137_peg_1376 or (SEED_fig_6666666_289137_peg_956 and SEED_fig_6666666_289137_peg_957) | -
KDOPS: 3-deoxy -D-manno-octulosonic -acid 8-phosphate synthase | D-Arabinose 5-phosphate + H2O + Phosphoenolpyruvate => 3-Deoxy-D-manno-octulosonate 8-phosphate + Phosphate | cytosol | 2.5.1.55 | - | -
KDOPP: 3-deoxy-manno-octulosonate-8-phosphatase | H2O + 3-Deoxy-D-manno-octulosonate 8-phosphate => 3-Deoxy-D-manno-2-octulosonate + Phosphate | cytosol | 3.1.3.45 | SEED_fig_6666666_289137_peg_954 | -
KDOCT2: 3-deoxy-manno-octulosonate cytidylyltransferase | CTP + 3-Deoxy-D-manno-2-octulosonate => CMP-3-deoxy-D-manno-octulosonate + Diphosphate | cytosol | 2.7.7.38 | SEED_fig_6666666_289137_peg_138 or SEED_fig_6666666_289137_peg_677 | -
MOAT: 3-deoxy-D-manno-octulosonic acid transferase | CMP-3-deoxy-D-manno-octulosonate + 2,3,2'3'-Tetrakis(beta-hydroxymyristoyl)-D-glucosaminyl-1,6-beta-D-glucosamine 1,4'-bisphosphate => CMP + H+ + KDO-lipid IV(A) | cytosol | 2.4.99.12 | SEED_fig_6666666_289137_peg_696 | -
MOAT2: 3-deoxy-D-manno-octulosonic acid transferase | CMP-3-deoxy-D-manno-octulosonate + KDO-lipid IV(A) => CMP + H+ + KDO(2)-lipid IV(A) | cytosol | 2.4.99.13 | SEED_fig_6666666_289137_peg_696 | -
EDTXS1: Endotoxin Synthesis (lauroyl transferase) | Dodecanoyl-ACP (n-C12:0ACP) + KDO(2)-lipid IV(A) => Acyl carrier protein + KDO(2)-lipid IV(A) with laurate | cytosol | 2.3.1.241 | SEED_fig_6666666_289137_peg_2060 or SEED_fig_6666666_289137_peg_695 | -
UAGAAT: UDP-N-acetylglucosamine acyltransferase | (R)-3-Hydroxytetradecanoyl-[acyl-carrier protein] + UDP-N-acetyl-D-glucosamine <=> Acyl carrier protein + UDP-3-O-(3-hydroxytetradecanoyl)-N-acetylglucosamine | cytosol | 2.3.1.129 | SEED_fig_6666666_289137_peg_267 or SEED_fig_6666666_289137_peg_421 | -
UHGADA: UDP-3-O-acetylglucosamine deacetylase | H2O + UDP-3-O-(3-hydroxytetradecanoyl)-N-acetylglucosamine => Acetate + UDP-3-O-(3-hydroxytetradecanoyl)-D-glucosamine | cytosol | 3.5.1.108 | SEED_fig_6666666_289137_peg_3072 | -
U23GAAT: UDP-3-O-(3-hydroxymyristoyl)glucosamine acyltransferase | (R)-3-Hydroxytetradecanoyl-[acyl-carrier protein] + UDP-3-O-(3-hydroxytetradecanoyl)-D-glucosamine => Acyl carrier protein + H+ + UDP-2,3-bis(3-hydroxytetradecanoyl)glucosamine | cytosol | 2.3.1.191 | SEED_fig_6666666_289137_peg_423 | -
LPADSS: Lipid A disaccaride synthase | 2,3-Bis(3-hydroxytetradecanoyl)-beta-D-glucosaminyl 1-phosphate + UDP-2,3-bis(3-hydroxytetradecanoyl)glucosamine => H+ + Lipid A Disaccharide + UDP | cytosol | 2.4.1.182 | SEED_fig_6666666_289137_peg_420 | -
TDSK: Tetraacyldisaccharide 4'kinase | ATP + Lipid A Disaccharide => ADP + H+ + 2,3,2'3'-Tetrakis(beta-hydroxymyristoyl)-D-glucosaminyl-1,6-beta-D-glucosamine 1,4'-bisphosphate | cytosol | 2.7.1.130 | SEED_fig_6666666_289137_peg_140 | -
USHD: UDP-sugar hydrolase | H2O + UDP-2,3-bis(3-hydroxytetradecanoyl)glucosamine => 2 H+ + 2,3-Bis(3-hydroxytetradecanoyl)-beta-D-glucosaminyl 1-phosphate + UMP | cytosol | 3.6.1.54 | SEED_fig_6666666_289137_peg_244 | -
EDTXS2: Endotoxin Synthesis (myristoyl transferase) | KDO(2)-lipid IV(A) with laurate + Myristoyl-ACP (n-C14:0ACP) => Acyl carrier protein + KDO(2)-lipid (A) | cytosol | 2.3.1.243 | - | -
LIPAabcpp: Lipid A transport via ABC system (periplasm) | ATP [cytosol] + H2O [cytosol] + KDO(2)-lipid (A) [cytosol] => ADP [cytosol] + H+ [cytosol] + Phosphate [cytosol] + KDO(2)-lipid (A) [periplasm] | several | - | SEED_fig_6666666_289137_peg_2785 | -
LIPAabctex: Lipid A transport via ABC system (periplasm to extracellular) | ATP [cytosol] + H2O [cytosol] + KDO(2)-lipid (A) [periplasm] => ADP [cytosol] + H+ [cytosol] + Phosphate [cytosol] + KDO(2)-lipid (A) [extracellular space] | several | - | SEED_fig_6666666_289137_peg_1376 or (SEED_fig_6666666_289137_peg_956 and SEED_fig_6666666_289137_peg_957) | -
EDTXS3: Endotoxin Synthesis (palmitoleoyl ACP) | Cis-hexadec-9-enoyl-[acyl-carrier protein] (n-C16:1) + KDO(2)-lipid IV(A) => Acyl carrier protein + KDO(2)-lipid IV(A) with palmitoleoyl | cytosol | - | SEED_fig_6666666_289137_peg_695 | -
EDTXS4: Endotoxin Synthesis (myristoyl transferase) | KDO(2)-lipid IV(A) with palmitoleoyl + Myristoyl-ACP (n-C14:0ACP) => Acyl carrier protein + Cold adapted KDO(2)-lipid (A) | cytosol | - | - | -
LIPACabcpp: Lipid (cold) A transport via ABC system (periplasm) | ATP [cytosol] + H2O [cytosol] + Cold adapted KDO(2)-lipid (A) [cytosol] => ADP [cytosol] + H+ [cytosol] + Phosphate [cytosol] + Cold adapted KDO(2)-lipid (A) [periplasm] | several | - | SEED_fig_6666666_289137_peg_2785 | -
CLIPAabctex: Cold lipid A transport via ABC system (periplasm to extracellular) | ATP [cytosol] + H2O [cytosol] + Cold adapted KDO(2)-lipid (A) [periplasm] => ADP [cytosol] + H+ [cytosol] + Phosphate [cytosol] + Cold adapted KDO(2)-lipid (A) [extracellular space] | several | - | SEED_fig_6666666_289137_peg_956 and SEED_fig_6666666_289137_peg_957 | -